iHsaEC21_CLEAN_with_HMPV_VBOF (MSBIDynamics/HMPV-Host-VBOF): Lipoic acid metabolism
Organism: an organism or community that the file does not name
4 reactions and 4 genes.
The model file names no subsystems; reactions are grouped by the subsystem or pathway that their identifiers have in BiGG, VMH, KEGG or MetaCyc, so a group may be only a fragment of its pathway.

reaction | equation | compartment | EC | gene rule | PMID
RXN-8654 | (R)-lipoate + H+ + ATP <=> (lipoyl)adenylate + Diphosphate | CCI-MIT-LUM-AN | - | LIPT1 [HS07153] | -
RXN-8655 | (lipoyl)adenylate + a [lipoyl-carrier protein]-L-lysine <=> a [lipoyl-carrier protein]-N6-lipoyl-L-lysine + AMP | CCI-MIT-LUM-AN | - | LIPT1 [HS07153] | -
RXN0-947 | a [lipoyl-carrier protein]-L-lysine + an octanoyl-[acp] <=> a soluble [acyl-carrier protein] + a [lipoyl-carrier protein] N6-octanoyl-L-lysine + H+ | CCI-MIT-LUM-AN | 2.3.1.181 | (LIPT1 [HS07153] and NDUFAB1 [HS00112]) or (LIPT2 [G66_33937] and NDUFAB1 [HS00112]) | -
RXN0-949 | an [Fe-S] cluster scaffold protein carrying a [4Fe-4S]+2 cluster + a [lipoyl-carrier protein] N6-octanoyl-L-lysine + 2 a reduced ferredoxin [iron-sulfur] cluster <=> 2 5'-deoxyadenosine + 2 sulfide(2-) + a [lipoyl-carrier protein]-N6-[(R)-dihydrolipoyl]-L-lysine + 4 Fe2+ + an [Fe-S] cluster scaffold protein + 2 L-methionine + 2 an oxidized ferredoxin [iron-sulfur] cluster | CCI-MIT-LUM-AN | 2.8.1.8 | LIAS [HS04528] | -

Genes: LIPT1, LIAS, NDUFAB1, LIPT2